One subsystem of AGORA2 Staphylococcus aureus subsp aureus DSM 20231, a genome-scale metabolic model of Staphylococcus aureus subsp aureus DSM 20231, version 2.01: 17 reactions and 16 genes.

1. ATP phosphoribosyltransferase, EC 2.4.2.17
   ATP + 5-Phospho-alpha-D-ribose 1-diphosphate => Diphosphate + 1-(5-Phosphoribosyl)-ATP  (cytosol)
   Genes: 1241616.3.2045_2.peg

2. phosphoribosyl-ATP pyrophosphatase, EC 3.6.1.31
   H2O + 1-(5-Phosphoribosyl)-ATP => H+ + Diphosphate + 1-(5-Phosphoribosyl)-AMP  (cytosol)
   Genes: 1241616.3.2037_5_4.peg

3. phosphoribosyl-AMP cyclohydrolase, EC 3.5.4.19
   H2O + 1-(5-Phosphoribosyl)-AMP => 1-(5-Phosphoribosyl)-5-[(5-phosphoribosylamino)methylideneamino]imidazole-4-carboxamide  (cytosol)
   Genes: 1241616.3.2037_5_4.peg

4. 1-(5-phosphoribosyl)-5-[(5-phosphoribosylamino)methylideneamino)imidazole-4-carboxamide isomerase, EC 5.3.1.16
   1-(5-Phosphoribosyl)-5-[(5-phosphoribosylamino)methylideneamino]imidazole-4-carboxamide <=> 5-[(5-phospho-1-deoxyribulos-1-ylamino)methylideneamino]-1-(5-phosphoribosyl)imidazole-4-carboxamide  (cytosol)
   Genes: 1241616.3.2039_6.peg

5. Imidazole-glycerol-3-phosphate synthase, EC 2.4.2.-
   L-glutamine + 5-[(5-phospho-1-deoxyribulos-1-ylamino)methylideneamino]-1-(5-phosphoribosyl)imidazole-4-carboxamide => 5-Amino-1-(5-Phospho-D-ribosyl)imidazole-4-carboxamide + D-erythro-1-(Imidazol-4-yl)glycerol 3-phosphate + L-glutamate + H+  (cytosol)
   Genes: 1241616.3.2040_7.peg

6. imidazoleglycerol-phosphate dehydratase, EC 4.2.1.19
   D-erythro-1-(Imidazol-4-yl)glycerol 3-phosphate => H2O + 3-(Imidazol-4-yl)-2-oxopropyl phosphate  (cytosol)
   Genes: 1241616.3.2041_8.peg

7. Histidinol-phosphate aminotransferase (EC 2.6.1.9)
   2-Oxoglutarate + L-Histidinol phosphate <=> L-glutamate + 3-(Imidazol-4-yl)-2-oxopropyl phosphate  (cytosol)
   Genes: AA076_RS03585 and AA076_RS13815

8. histidinol-phosphatase, EC 3.1.3.15
   H2O + L-Histidinol phosphate => L-Histidinol + phosphate  (cytosol)

9. histidinol dehydrogenase, EC 1.1.1.23
   H2O + L-Histidinol + 2 NAD+ => 3 H+ + L-histidine + 2 NADH  (cytosol)
   Genes: 1241616.3.2043_15.peg

10. Histidase, EC 4.3.1.3
   L-histidine => Ammonium + Urocanate  (cytosol)
   Genes: AA076_RS00040

11. Urocanase, EC 4.2.1.49
   H2O + Urocanate => 4-Imidazolone-5-propanoate  (cytosol)
   Genes: AA076_RS11895

12. Imidazolonepropionase, EC 3.5.2.7
   4-Imidazolone-5-propanoate + H2O => N-Formimidoyl-L-glutamate + H+  (cytosol)
   Genes: AA076_RS11890

13. formimidoylglutamase, EC 3.5.3.8
   N-Formimidoyl-L-glutamate + H2O + H+ => Formamide + L-glutamate  (cytosol)
   Genes: AA076_RS11910

14. L-histidinol:NAD+ oxidoreductase
   L-Histidinol + NAD+ <=> H+ + L-Histidinal + NADH  (cytosol)
   Genes: AA076_RS13820

15. L-histidinal:NAD+ oxidoreductase
   H2O + L-Histidinal + NAD+ => 2 H+ + L-histidine + NADH  (cytosol)
   Genes: AA076_RS13820

16. Imidazole Acetaldeyde Dehydrogenase, EC 1.2.1.3
   H2O + imidazole-4-acetaldehyde + NAD+ => 2 H+ + imidazol-4-ylacetate + NADH  (cytosol)
   Genes: AA076_RS10045 or AA076_RS10740

17. iad[c] amidohydrolase, EC 3.5.1.4
   H2O + Indole-3-acetamide => indole-3-acetate + Ammonium  (cytosol)
   Genes: AA076_RS10230

Genes: 1241616.3.2045_2.peg, AA076_RS11910, AA076_RS00040, 1241616.3.2043_15.peg, AA076_RS13820, AA076_RS03585, AA076_RS13815, 1241616.3.2040_7.peg, 1241616.3.2041_8.peg, AA076_RS10045, AA076_RS10740, AA076_RS10230, AA076_RS11890, 1241616.3.2037_5_4.peg, 1241616.3.2039_6.peg, AA076_RS11895

Subsystem: Histidine metabolism